A KEGG organism pathway
Organism: Pseudomonas chlororaphis subsp. aurantiaca (Prokaryotes > Bacteria > other Gammaproteobacteria > Pseudomonas)
Derived from the reference map by orthology, which does not show that the pathway is active here.

[Reaction sequence 1]
1. D-Galactonate => 2-Dehydro-3-deoxy-D-galactonate. D-Galactonate <=> 2-Dehydro-3-deoxy-D-galactonate + H2O (R03033, EC 4.2.1.6). Catalysed by galactonate dehydratase: JM49_21165.
2. 2-Dehydro-3-deoxy-D-galactonate => 2-Dehydro-3-deoxy-6-phospho-D-galactonate. ATP + 2-Dehydro-3-deoxy-D-galactonate <=> ADP + 2-Dehydro-3-deoxy-6-phospho-D-galactonate (R03387, EC 2.7.1.58). Catalysed by 2-dehydro-3-deoxygalactonokinase: JM49_21175.
3. 2-Dehydro-3-deoxy-6-phospho-D-galactonate => D-Glyceraldehyde 3-phosphate. 2-Dehydro-3-deoxy-6-phospho-D-galactonate <=> Pyruvate + D-Glyceraldehyde 3-phosphate (R01064, EC 4.1.2.21). Catalysed by 2-dehydro-3-deoxyphosphogalactonate aldolase: JM49_21170.
4. D-Glyceraldehyde 3-phosphate => 3-Phospho-D-glyceroyl phosphate. D-Glyceraldehyde 3-phosphate + Orthophosphate + NAD+ <=> 3-Phospho-D-glyceroyl phosphate + NADH + H+ (R01061, EC 1.2.1.12). Catalysed by glyceraldehyde 3-phosphate dehydrogenase (phosphorylating): gapA (JM49_07800), JM49_20430.
5. 3-Phospho-D-glyceroyl phosphate => 3-Phospho-D-glycerate. ATP + 3-Phospho-D-glycerate <=> ADP + 3-Phospho-D-glyceroyl phosphate (R01512, EC 2.7.2.3). Catalysed by phosphoglycerate kinase: JM49_02460.

[Further reactions]
  UDP-alpha-D-galactose <=> UDP-glucose. UDP-glucose <=> UDP-alpha-D-galactose (R00291, EC 5.1.3.2). Catalysed by UDP-glucose 4-epimerase: JM49_03695.
  alpha-D-Glucose <=> alpha-D-Glucose 6-phosphate. ATP + alpha-D-Glucose <=> ADP + alpha-D-Glucose 6-phosphate (R01786, EC 2.7.1.2). Catalysed by glucokinase: JM49_07810.
  D-Glucose 1-phosphate <=> UDP-glucose. UTP + D-Glucose 1-phosphate <=> Diphosphate + UDP-glucose (R00289, EC 2.7.7.9). Catalysed by UTP--glucose-1-phosphate uridylyltransferase: JM49_13835.
  D-Glucose 1-phosphate <=> alpha-D-Glucose 6-phosphate (R00959, EC 5.4.2.2). Catalysed by phosphoglucomutase: JM49_14430; phosphomannomutase / phosphoglucomutase: JM49_01035, JM49_09350.

Name of this pathway: Galactose metabolism - Pseudomonas chlororaphis subsp. aurantiaca
KEGG pathway pcp00052
Class: Metabolism > Carbohydrate metabolism

[Modules complete in this genome]
  Galactonate degradation, De Ley-Doudoroff pathway, galactonate => glycerate-3P (M00552)
